A KEGG organism pathway
Organism: Thermosipho sp. 1063 (Prokaryotes > Bacteria > Thermotogota > Thermosipho)
Genes are placed on KEGG's reference pathway by orthology. The organism may not use every step.

Reaction sequence 1 (genes listed for only part of it)
Step 1: Propanoyl-CoA => (S)-Methylmalonyl-CoA. Reaction R01859. No gene is listed for this step.
Step 2: (S)-Methylmalonyl-CoA <=> (R)-Methylmalonyl-CoA. (R)-Methylmalonyl-CoA <=> (S)-Methylmalonyl-CoA (R02765, EC 5.1.99.1). Catalysed by methylmalonyl-CoA/ethylmalonyl-CoA epimerase: BG95_06395.
Step 3: (R)-Methylmalonyl-CoA <=> Succinyl-CoA (R00833, EC 5.4.99.2). Catalysed by methylmalonyl-CoA mutase, N-terminal domain: BG95_00845; methylmalonyl-CoA mutase, C-terminal domain: BG95_06375.

Further reactions
- L-Leucine <=> 4-Methyl-2-oxopentanoate. L-Leucine + 2-Oxoglutarate <=> 4-Methyl-2-oxopentanoate + L-Glutamate (R01090, EC 2.6.1.42). Catalysed by branched-chain amino acid aminotransferase: BG95_03950.
- Enzyme N6-(dihydrolipoyl)lysine => Enzyme N6-(lipoyl)lysine. Enzyme N6-(dihydrolipoyl)lysine + NAD+ <=> Enzyme N6-(lipoyl)lysine + NADH + H+ (R07618, EC 1.8.1.4). Catalysed by dihydrolipoyl dehydrogenase: BG95_04310.
- Acetyl-CoA <=> Acetoacetyl-CoA. 2 Acetyl-CoA <=> CoA + Acetoacetyl-CoA (R00238, EC 2.3.1.9). Catalysed by acetyl-CoA C-acetyltransferase: BG95_06495.
- L-Valine <=> 3-Methyl-2-oxobutanoic acid. L-Valine + 2-Oxoglutarate <=> 3-Methyl-2-oxobutanoic acid + L-Glutamate (R01214, EC 2.6.1.42). Catalysed by branched-chain amino acid aminotransferase: BG95_03950.
- L-Isoleucine <=> (S)-3-Methyl-2-oxopentanoic acid. L-Isoleucine + 2-Oxoglutarate <=> (S)-3-Methyl-2-oxopentanoic acid + L-Glutamate (R02199, EC 2.6.1.42). Catalysed by branched-chain amino acid aminotransferase: BG95_03950.

This pathway is Valine, leucine and isoleucine degradation - Thermosipho sp. 1063.
KEGG pathway thp00280
Class: Metabolism > Amino acid metabolism
